iTO977 (Fxe/biomodels): Glycerol metabolism (glycerolipid metabolism)
Organism: Saccharomyces cerevisiae S288C
14 reactions and 17 genes.

1. Dihydroxyacetone kinase 1, EC 2.7.1.29
   glycerone_C3H6O3 + ATP_C10H16N5O13P3 -> glycerone phosphate_C3H7O6P + ADP_C10H15N5O10P2  (cytoplasm)
   Genes: DAK2 or DAK1

2. Dihydroxyacetone phosphate acyltransferase 2, EC 2.3.1.42
   acyl CoAs + glycerone phosphate_C3H7O6P -> coenzyme A_C21H36N7O16P3S + acylglycerone phosphates  (cytoplasm)
   Genes: GPT2

3. NADPH-dependent 1-acyldihydroxyacetone phosphate reductase, EC 1.1.1.101
   NADP(+)_C21H28N7O17P3 + acylglycerone phosphates -> acyl-sn-glycerol 3-phosphates_C4H8O7PR + NADPH_C21H30N7O17P3  (cytoplasm)
   Genes: AYR1

4. Glycerol-3-phosphate O-acyltransferase 1, EC 2.3.1.15
   acyl CoAs + acyl-sn-glycerol 3-phosphates_C4H8O7PR -> sn-glycerol 3-phosphate_C3H9O6P + coenzyme A_C21H36N7O16P3S  (cytoplasm)
   Genes: SCT1

5. Glycerol-3-phosphate O-acyltransferase 2, EC 2.3.1.15
   acyl CoAs + sn-glycerol 3-phosphate_C3H9O6P -> coenzyme A_C21H36N7O16P3S + acyl-sn-glycerol 3-phosphates_C4H8O7PR  (cytoplasm)
   Genes: GPT2

6. Glycerol-3-phosphate dehydrogenase, mitochondrial, EC 1.1.99.5
   sn-glycerol 3-phosphate_C3H9O6P [cytoplasm] + FAD_C27H33N9O15P2 [mitochondrion] -> glycerone phosphate_C3H7O6P [cytoplasm] + FADH2_C27H35N9O15P2 [mitochondrion]
   Genes: GUT2

7. Glycerol-3-phosphate dehydrogenase [NAD+] 1, EC 1.1.1.8
   NADH_C21H29N7O14P2 + glycerone phosphate_C3H7O6P -> NAD(+)_C21H27N7O14P2 + sn-glycerol 3-phosphate_C3H9O6P  (cytoplasm)
   Genes: GPD1 or GPD2

8. Dihydroxyacetone phosphate acyltransferase 1, EC 2.3.1.42
   acyl CoAs + acylglycerone phosphates -> glycerone phosphate_C3H7O6P + coenzyme A_C21H36N7O16P3S  (cytoplasm)
   Genes: SCT1

9. Glycerol kinase, EC 2.7.1.30
   glycerol_C3H8O3 + ATP_C10H16N5O13P3 -> sn-glycerol 3-phosphate_C3H9O6P + ADP_C10H15N5O10P2  (cytoplasm)
   Genes: GUT1

10. Phospholipase D1, EC 3.1.4.4
   phosphatidylcholines_C10H19NO8PR2 -> phosphatidate_C5H7O8PR2 + choline_C5H14NO  (cytoplasm)
   Genes: SPO14

11. Phospholipid:diacylglycerol acyltransferase, EC 2.3.1.158
   diglycerides_C5H6O5R2 + phosphatidylcholines_C10H19NO8PR2 -> triglycerides_C6H5O6R3 + glycerophosphatidylcholine  (cytoplasm)
   Genes: LRO1

12. Glycerophosphodiester phosphodiesterase GDE1, EC 3.1.4.46
   glycerophosphatidylcholine -> sn-glycerol 3-phosphate_C3H9O6P + choline_C5H14NO  (cytoplasm)
   Genes: GDE1

13. Lipase 5, EC 3.1.1.3
   triglycerides_C6H5O6R3 -> acyl acids + diglycerides_C5H6O5R2  (cytoplasm)
   Genes: ((TGL2 or TGL4) or TGL3) or TGL5

14. Diacylglycerol O-acyltransferase 1, EC 2.3.1.20
   acyl CoAs + diglycerides_C5H6O5R2 -> coenzyme A_C21H36N7O16P3S + triglycerides_C6H5O6R3  (cytoplasm)
   Genes: DGA1